1034347.3 (emmamglass/ProbioticsAndWomensHealth): One carbon pool by folate
Organism: Robertmurraya massiliosenegalensis JC6
15 reactions and 14 genes.
The model file names no subsystems; reactions are grouped by the subsystem or pathway that their identifiers have in BiGG, VMH, KEGG or MetaCyc, so a group may be only a fragment of its pathway.
Gene identifiers with a prefix, such as baci:B1NLA3E_15880, appear to be sequence matches in KEGG and can belong to other species.

- 5-Formyltetrahydrofolate + ATP => ADP + Phosphate + 5-10-Methenyltetrahydrofolate in the cytosol. 5-Formyltetrahydrofolate Cyclo-Ligase (EC 6.3.3.2), encoded by baci:B1NLA3E_15880 or bon:A361_05445.
- 10-Formyltetrahydrofolate + H+ <=> 5-10-Methenyltetrahydrofolate + H2O in the cytosol. Methenyltetrahydrofolate Cyclohydrolase (EC 3.5.4.9), encoded by bif:N288_15885.
- NADPH + 5-10-Methenyltetrahydrofolate <=> 5-10-Methylenetetrahydrofolate + NADP in the cytosol. Methylenetetrahydrofolate Dehydrogenase (Nadp+) (EC 1.5.1.5), encoded by bif:N288_15885.
- NADH + H+ + 5-10-Methylenetetrahydrofolate <=> NAD + 5-Methyltetrahydrofolate in the cytosol. 5-Methyltetrahydrofolate:Nad+ Oxidoreductase (EC 1.5.1.20), encoded by bbar:RHAL1_02630 or sags:SaSA20_1663.
- NADPH + H+ + 5-10-Methylenetetrahydrofolate <=> NADP + 5-Methyltetrahydrofolate in the cytosol. 5,10-methylenetetrahydrofolate reductase (FADH)-(NADP) (EC 1.5.1.20), encoded by bbar:RHAL1_02630 or sags:SaSA20_1663.
- N-Formyl-GAR + 2 H+ + Tetrahydrofolate <=> GAR + H2O + 5-10-Methenyltetrahydrofolate in the cytosol. N2-Formyl-N1-(5-phospho-D-ribosyl)glycinamide formyltransferase (EC 2.1.2.2), encoded by bmet:BMMGA3_01680.
- H+ + 5-Formyltetrahydrofolate => H2O + 5-10-Methenyltetrahydrofolate in the cytosol. RXN-6321 (EC 2.1.2.10), encoded by nmk:CHR53_19720.
- L-Methionyl-tRNA + 10-Formyltetrahydrofolate <=> N-Formylmethionyl-tRNA + H+ + Tetrahydrofolate in the cytosol. 10-Formyltetrahydrofolate:L-methionyl-tRNA N-formyltransferase (EC 2.1.2.9), encoded by eat:EAT1b_2867 or bon:A361_09420 or nic:DSQ20_00920 or ean:Eab7_1776.
- Folate + 2 NADPH + 2 H+ <=> 2 NADP + Tetrahydrofolate in the cytosol. 5,6,7,8-Tetrahydrofolate:Nadp+ Oxidoreductase (EC 1.5.1.3), encoded by bmet:BMMGA3_10240 or tpt:Tpet_1150.
- NADP + Tetrahydrofolate <=> NADPH + H+ + Dihydrofolate in the cytosol. 5,6,7,8-tetrahydrofolate:NADP+ oxidoreductase (EC 1.5.1.3), encoded by bmet:BMMGA3_10240 or tpt:Tpet_1150.
- Dihydrofolate + NAD <=> NADH + H+ + Folate in the cytosol. Dihydrofolate:NAD+ oxidoreductase (EC 1.5.1.3), encoded by bmet:BMMGA3_10240 or tpt:Tpet_1150.
- 2 NAD + Tetrahydrofolate <=> 2 NADH + 2 H+ + Folate in the cytosol. 5,6,7,8-Tetrahydrofolate:NAD+ oxidoreductase (EC 1.5.1.3), encoded by bmet:BMMGA3_10240 or tpt:Tpet_1150.
- NADP + Dihydrofolate <=> NADPH + H+ + Folate in the cytosol. Dihydrofolate:NADP+ oxidoreductase (EC 1.5.1.3), encoded by bmet:BMMGA3_10240 or tpt:Tpet_1150.
- NADH + H+ + Dihydrofolate <=> NAD + Tetrahydrofolate in the cytosol. 5,6,7,8-Tetrahydrofolate:NAD+ oxidoreductase (EC 1.5.1.3), encoded by bmet:BMMGA3_10240 or tpt:Tpet_1150.
- ATP + Formate + Tetrahydrofolate <=> ADP + Phosphate + 10-Formyltetrahydrofolate in the cytosol. Formate--Tetrahydrofolate Ligase (EC 6.3.4.3), encoded by bmet:BMMGA3_10305.